Purine metabolism - Enterobacteriaceae bacterium FGI 57
KEGG pathway ebf00230
Organism: Enterobacteriaceae bacterium FGI 57 (Prokaryotes > Bacteria > Enterobacteria > unclassified Enterobacteriaceae)
The steps and any description are KEGG's general ones. This genome's genes are matched to them by orthology.
Class: Metabolism > Nucleotide metabolism

De novo purine biosynthesis, PRPP + glutamine => IMP (module M00048, complete in this genome)
Step 1: 5-Phospho-alpha-D-ribose 1-diphosphate + L-Glutamine => 5-Phosphoribosylamine. 5-Phosphoribosylamine + Diphosphate + L-Glutamate <=> L-Glutamine + 5-Phospho-alpha-D-ribose 1-diphosphate + H2O (R01072, EC 2.4.2.14). Catalysed by amidophosphoribosyltransferase: D782_1351.
Step 2: 5-Phosphoribosylamine => 5'-Phosphoribosylglycinamide. ATP + 5-Phosphoribosylamine + Glycine <=> ADP + Orthophosphate + 5'-Phosphoribosylglycinamide (R04144, EC 6.3.4.13). Catalysed by phosphoribosylamine---glycine ligase: D782_4267.
Step 3: 5'-Phosphoribosylglycinamide => 5'-Phosphoribosyl-N-formylglycinamide. 10-Formyltetrahydrofolate + 5'-Phosphoribosylglycinamide <=> Tetrahydrofolate + 5'-Phosphoribosyl-N-formylglycinamide (R04325, EC 2.1.2.2). Catalysed by phosphoribosylglycinamide formyltransferase 1: D782_1173. Alternatively: Formate + ATP + 5'-Phosphoribosylglycinamide <=> ADP + Orthophosphate + 5'-Phosphoribosyl-N-formylglycinamide (R06974, EC 6.3.1.21). Catalysed by phosphoribosylglycinamide formyltransferase 2: D782_1791.
Step 4: 5'-Phosphoribosyl-N-formylglycinamide => 2-(Formamido)-N1-(5'-phosphoribosyl)acetamidine. ATP + 5'-Phosphoribosyl-N-formylglycinamide + L-Glutamine + H2O <=> ADP + Orthophosphate + 2-(Formamido)-N1-(5'-phosphoribosyl)acetamidine + L-Glutamate (R04463, EC 6.3.5.3). Catalysed by phosphoribosylformylglycinamidine synthase: D782_1117.
Step 5: 2-(Formamido)-N1-(5'-phosphoribosyl)acetamidine => Aminoimidazole ribotide. ATP + 2-(Formamido)-N1-(5'-phosphoribosyl)acetamidine <=> ADP + Orthophosphate + Aminoimidazole ribotide (R04208, EC 6.3.3.1). Catalysed by phosphoribosylformylglycinamidine cyclo-ligase: D782_1174.
Step 6: Aminoimidazole ribotide => 5-Carboxyamino-1-(5-phospho-D-ribosyl)imidazole. ATP + Aminoimidazole ribotide + HCO3- <=> ADP + Orthophosphate + 5-Carboxyamino-1-(5-phospho-D-ribosyl)imidazole (R07404, EC 6.3.4.18). Catalysed by 5-(carboxyamino)imidazole ribonucleotide synthase: D782_3316.
Step 7: 5-Carboxyamino-1-(5-phospho-D-ribosyl)imidazole <=> 1-(5-Phospho-D-ribosyl)-5-amino-4-imidazolecarboxylate (R07405, EC 5.4.99.18). Catalysed by 5-(carboxyamino)imidazole ribonucleotide mutase: D782_3315.
Step 8: 1-(5-Phospho-D-ribosyl)-5-amino-4-imidazolecarboxylate <=> 1-(5'-Phosphoribosyl)-5-amino-4-(N-succinocarboxamide)-imidazole. ATP + 1-(5-Phospho-D-ribosyl)-5-amino-4-imidazolecarboxylate + L-Aspartate <=> ADP + Orthophosphate + 1-(5'-Phosphoribosyl)-5-amino-4-(N-succinocarboxamide)-imidazole (R04591, EC 6.3.2.6). Catalysed by phosphoribosylaminoimidazole-succinocarboxamide synthase: D782_1188.
Step 9: 1-(5'-Phosphoribosyl)-5-amino-4-(N-succinocarboxamide)-imidazole <=> 1-(5'-Phosphoribosyl)-5-amino-4-imidazolecarboxamide. 1-(5'-Phosphoribosyl)-5-amino-4-(N-succinocarboxamide)-imidazole <=> Fumarate + 1-(5'-Phosphoribosyl)-5-amino-4-imidazolecarboxamide (R04559, EC 4.3.2.2). Catalysed by adenylosuccinate lyase: D782_2622.
Step 10: 1-(5'-Phosphoribosyl)-5-amino-4-imidazolecarboxamide => 1-(5'-Phosphoribosyl)-5-formamido-4-imidazolecarboxamide. 10-Formyltetrahydrofolate + 1-(5'-Phosphoribosyl)-5-amino-4-imidazolecarboxamide <=> Tetrahydrofolate + 1-(5'-Phosphoribosyl)-5-formamido-4-imidazolecarboxamide (R04560, EC 2.1.2.3). Catalysed by phosphoribosylaminoimidazolecarboxamide formyltransferase / IMP cyclohydrolase: D782_4266.
Step 11: 1-(5'-Phosphoribosyl)-5-formamido-4-imidazolecarboxamide <=> IMP. IMP + H2O <=> 1-(5'-Phosphoribosyl)-5-formamido-4-imidazolecarboxamide (R01127, EC 3.5.4.10). Catalysed by phosphoribosylaminoimidazolecarboxamide formyltransferase / IMP cyclohydrolase: D782_4266.

Adenine ribonucleotide degradation, AMP => Urate (module M00958, complete in this genome)
Step 1: AMP => IMP. Reaction R00181. No gene is listed for this step.
Step 2: IMP => Inosine. IMP + H2O <=> Inosine + Orthophosphate (R01126, EC 3.1.3.5, 3.1.3.-). Catalysed by 5'-nucleotidase: D782_3175; 5'/3'-nucleotidase: 5'-nucleotidase (D782_0952), 5'-nucleotidase (D782_3024); 5'-nucleotidase / UDP-sugar diphosphatase: D782_3343; GMP/IMP 5'-nucleotidase: D782_0318.
Step 3: From the substrate of step 1: AMP => Adenosine. AMP + H2O <=> Adenosine + Orthophosphate (R00183, EC 3.1.3.5). Catalysed by 5'-nucleotidase: D782_3175; 5'/3'-nucleotidase: 5'-nucleotidase; 5'-nucleotidase / UDP-sugar diphosphatase: D782_3343.
Step 4: Adenosine => Inosine. Adenosine + H2O <=> Inosine + Ammonia (R01560, EC 3.5.4.4). Catalysed by adenosine deaminase: D782_2057; purine-nucleoside/S-methyl-5'-thioadenosine phosphorylase / adenosine deaminase: D782_1083.
Step 5: Inosine <=> Hypoxanthine. Inosine + Orthophosphate <=> Hypoxanthine + alpha-D-Ribose 1-phosphate (R01863, EC 2.4.2.1). Catalysed by purine-nucleoside phosphorylase: D782_1245; purine-nucleoside phosphorylase: D782_3881; purine-nucleoside/S-methyl-5'-thioadenosine phosphorylase / adenosine deaminase: D782_1083; purine/pyrimidine-nucleoside phosphorylase: D782_3469.
Step 6: Hypoxanthine => Xanthine. Hypoxanthine + NAD+ + H2O <=> Xanthine + NADH + H+ (R01768, EC 1.17.1.4). Catalysed by xanthine dehydrogenase YagR molybdenum-binding subunit: D782_2161; xanthine dehydrogenase YagS FAD-binding subunit: D782_2162; xanthine dehydrogenase YagT iron-sulfur-binding subunit: D782_2163.
Step 7: Xanthine => Urate. Xanthine + NAD+ + H2O <=> Urate + NADH + H+ (R02103, EC 1.17.1.4). Catalysed by xanthine dehydrogenase YagR molybdenum-binding subunit: D782_2161; xanthine dehydrogenase YagS FAD-binding subunit: D782_2162; xanthine dehydrogenase YagT iron-sulfur-binding subunit: D782_2163.

Guanine ribonucleotide biosynthesis, IMP => GDP,GTP (module M00050, complete in this genome)
Step 1: IMP => Xanthosine 5'-phosphate. IMP + NAD+ + H2O <=> Xanthosine 5'-phosphate + NADH + H+ (R01130, EC 1.1.1.205). Catalysed by IMP dehydrogenase: D782_1164.
Step 2: Xanthosine 5'-phosphate => GMP. ATP + Xanthosine 5'-phosphate + Ammonia <=> AMP + Diphosphate + GMP (R01230, EC 6.3.5.2). Catalysed by GMP synthase (glutamine-hydrolysing): D782_1165, D782_2814. Alternatively: ATP + Xanthosine 5'-phosphate + L-Glutamine + H2O <=> AMP + Diphosphate + GMP + L-Glutamate (R01231, EC 6.3.5.2). Catalysed by GMP synthase (glutamine-hydrolysing): D782_1165, D782_2814.
Step 3: GMP <=> GDP. ATP + GMP <=> ADP + GDP (R00332, EC 2.7.4.8). Catalysed by guanylate kinase: D782_0077.
Step 4: GDP <=> GTP. ATP + GDP <=> ADP + GTP (R00330, EC 2.7.4.6). Catalysed by nucleoside-diphosphate kinase: D782_1154.

Adenine ribonucleotide biosynthesis, IMP => ADP,ATP (module M00049, complete in this genome)
Step 1: IMP => N6-(1,2-Dicarboxyethyl)-AMP. GTP + IMP + L-Aspartate <=> GDP + Orthophosphate + N6-(1,2-Dicarboxyethyl)-AMP (R01135, EC 6.3.4.4). Catalysed by adenylosuccinate synthase: D782_4084.
Step 2: N6-(1,2-Dicarboxyethyl)-AMP => AMP. N6-(1,2-Dicarboxyethyl)-AMP <=> Fumarate + AMP (R01083, EC 4.3.2.2). Catalysed by adenylosuccinate lyase: D782_2622.
Step 3: AMP <=> ADP. ATP + AMP <=> 2 ADP (R00127, EC 2.7.4.3). Catalysed by adenylate kinase: D782_3349.
Step 4: ADP <=> ATP. ATP + NDP <=> ADP + Nucleoside triphosphate (R00331, EC 2.7.4.6). Catalysed by nucleoside-diphosphate kinase: D782_1154.

Deoxyribonucleotide biosynthesis, ADP/GDP/CDP/UDP => dATP/dGTP/dCTP/dUTP (module M00053, complete in this genome)
Step 1: ADP => dADP. dADP + Thioredoxin disulfide + H2O <=> Thioredoxin + ADP (R02017, EC 1.17.4.1). Catalysed by ribonucleoside-diphosphate reductase alpha chain: D782_1023, D782_1415; ribonucleoside-diphosphate reductase beta chain: D782_1022, D782_1414.
Step 2: dADP <=> dATP. ATP + dADP <=> ADP + dATP (R01137, EC 2.7.4.6). Catalysed by nucleoside-diphosphate kinase: D782_1154.
Step 3: New starting compound: GDP => dGDP. dGDP + Thioredoxin disulfide + H2O <=> GDP + Thioredoxin (R02019, EC 1.17.4.1). Catalysed by ribonucleoside-diphosphate reductase alpha chain: D782_1023, D782_1415; ribonucleoside-diphosphate reductase beta chain: D782_1022, D782_1414.
Step 4: dGDP <=> dGTP. ATP + dGDP <=> ADP + dGTP (R01857, EC 2.7.4.6). Catalysed by nucleoside-diphosphate kinase: D782_1154.
Step 5: New starting compound: CDP => dCDP. dCDP + Thioredoxin disulfide + H2O <=> Thioredoxin + CDP (R02024, EC 1.17.4.1). Catalysed by ribonucleoside-diphosphate reductase alpha chain: D782_1023, D782_1415; ribonucleoside-diphosphate reductase beta chain: D782_1022, D782_1414.
Step 6: dCDP => dCTP. ATP + dCDP <=> ADP + dCTP (R02326, EC 2.7.4.6). Catalysed by nucleoside-diphosphate kinase: D782_1154.
Step 7: New starting compound: UDP => dUDP. dUDP + Thioredoxin disulfide + H2O <=> Thioredoxin + UDP (R02018, EC 1.17.4.1). Catalysed by ribonucleoside-diphosphate reductase alpha chain: D782_1023, D782_1415; ribonucleoside-diphosphate reductase beta chain: D782_1022, D782_1414.
Step 8: dUDP => dUTP. ATP + dUDP <=> ADP + dUTP (R02331, EC 2.7.4.6). Catalysed by nucleoside-diphosphate kinase: D782_1154.

Guanine ribonucleotide degradation, GMP => Urate (module M00959, partly present)
Step 1: GMP => Guanosine. GMP + H2O <=> Guanosine + Orthophosphate (R01227, EC 3.1.3.5, 3.1.3.-). Catalysed by 5'-nucleotidase: D782_3175; 5'/3'-nucleotidase: 5'-nucleotidase; 5'-nucleotidase / UDP-sugar diphosphatase: D782_3343; GMP/IMP 5'-nucleotidase: D782_0318.
Step 2: Guanosine <=> Guanine. Guanosine + Orthophosphate <=> Guanine + alpha-D-Ribose 1-phosphate (R02147, EC 2.4.2.1). Catalysed by purine-nucleoside phosphorylase: D782_1245; purine-nucleoside phosphorylase: D782_3881; purine-nucleoside/S-methyl-5'-thioadenosine phosphorylase / adenosine deaminase: D782_1083; purine/pyrimidine-nucleoside phosphorylase: D782_3469.
Step 3: Guanine => Xanthine. Reaction R01676. No gene is listed for this step.
Step 4: Xanthine => Urate. Reaction R02103 (D782_2161, D782_2162, D782_2163), as in step 7 of module M00958.

Further reactions
* 5-Hydroxyisourate => 5-Hydroxy-2-oxo-4-ureido-2,5-dihydro-1H-imidazole-5-carboxylate. 5-Hydroxyisourate + H2O <=> 5-Hydroxy-2-oxo-4-ureido-2,5-dihydro-1H-imidazole-5-carboxylate (R06601, EC 3.5.2.17). Catalysed by 5-hydroxyisourate hydrolase: D782_2811.
* D-Ribose 5-phosphate => 5-Phospho-alpha-D-ribose 1-diphosphate. ATP + D-Ribose 5-phosphate <=> AMP + 5-Phospho-alpha-D-ribose 1-diphosphate (R01049, EC 2.7.6.1). Catalysed by ribose-phosphate pyrophosphokinase: D782_1878.
* 1-(5'-Phosphoribosyl)-5-amino-4-imidazolecarboxamide <=> 5-Amino-4-imidazolecarboxyamide. 1-(5'-Phosphoribosyl)-5-amino-4-imidazolecarboxamide + Diphosphate <=> 5-Amino-4-imidazolecarboxyamide + 5-Phospho-alpha-D-ribose 1-diphosphate (R04378, EC 2.4.2.7). Catalysed by adenine phosphoribosyltransferase: D782_3354.
* AMP => Adenine. AMP + H2O <=> Adenine + D-Ribose 5-phosphate (R00182, EC 3.2.2.4). Catalysed by AMP nucleosidase: D782_1645; pyrimidine/purine-5'-nucleotide nucleosidase: D782_0919.
* Adenine => Hypoxanthine. Adenine + H2O <=> Hypoxanthine + Ammonia (R01244, EC 3.5.4.2). Catalysed by adenine deaminase: D782_1532.
* Hypoxanthine => IMP. IMP + Diphosphate <=> Hypoxanthine + 5-Phospho-alpha-D-ribose 1-diphosphate (R01132, EC 2.4.2.8). Catalysed by hypoxanthine phosphoribosyltransferase: D782_3739.
* Adenine <=> Deoxyadenosine. Deoxyadenosine + Orthophosphate <=> Adenine + 2-Deoxy-D-ribose 1-phosphate (R02557, EC 2.4.2.1). Catalysed by purine-nucleoside phosphorylase: D782_1245; purine-nucleoside phosphorylase: D782_3881.
* dAMP <=> dADP. ATP + dAMP <=> ADP + dADP (R01547, EC 2.7.4.3). Catalysed by adenylate kinase: D782_3349.
* dAMP <=> Deoxyadenosine. dAMP + H2O <=> Deoxyadenosine + Orthophosphate (R02088, EC 3.1.3.5, 3.1.3.89). Catalysed by 5'-nucleotidase: D782_3175; 5'/3'-nucleotidase: 5'-nucleotidase; 5'-deoxynucleotidase: D782_1380; 5'-nucleotidase / UDP-sugar diphosphatase: D782_3343.
* Deoxyadenosine => Deoxyinosine. Deoxyadenosine + H2O <=> Deoxyinosine + Ammonia (R02556, EC 3.5.4.4). Catalysed by adenosine deaminase: D782_2057.
* Deoxyinosine <=> Hypoxanthine. Deoxyinosine + Orthophosphate <=> Hypoxanthine + 2-Deoxy-D-ribose 1-phosphate (R02748, EC 2.4.2.1). Catalysed by purine-nucleoside phosphorylase: D782_1245; purine-nucleoside phosphorylase: D782_3881.
* AMP <=> Adenine. AMP + Diphosphate <=> Adenine + 5-Phospho-alpha-D-ribose 1-diphosphate (R00190, EC 2.4.2.7). Catalysed by adenine phosphoribosyltransferase: D782_3354.
* Inosine <=> IMP. ATP + Inosine <=> ADP + IMP (R01131, EC 2.7.1.73). Catalysed by inosine kinase: D782_3346.
* Adenosine <=> Adenine. Adenosine + Orthophosphate <=> Adenine + alpha-D-Ribose 1-phosphate (R01561, EC 2.4.2.1). Catalysed by purine-nucleoside phosphorylase: D782_1245; purine-nucleoside phosphorylase: D782_3881; purine-nucleoside/S-methyl-5'-thioadenosine phosphorylase / adenosine deaminase: D782_1083; purine/pyrimidine-nucleoside phosphorylase: D782_3469.
* Xanthine => Xanthosine 5'-phosphate. Xanthosine 5'-phosphate + Diphosphate <=> Xanthine + 5-Phospho-alpha-D-ribose 1-diphosphate (R02142, EC 2.4.2.22, 2.4.2.8). Catalysed by hypoxanthine phosphoribosyltransferase: D782_3739; xanthine phosphoribosyltransferase: D782_3608.
* Xanthosine 5'-phosphate => Xanthosine. Xanthosine 5'-phosphate + H2O <=> Xanthosine + Orthophosphate (R02719, EC 3.1.3.5). Catalysed by 5'-nucleotidase: D782_3175; 5'/3'-nucleotidase: 5'-nucleotidase; 5'-nucleotidase / UDP-sugar diphosphatase: D782_3343.
* Xanthosine <=> Xanthine. Xanthosine + Orthophosphate <=> Xanthine + alpha-D-Ribose 1-phosphate (R02297, EC 2.4.2.1). Catalysed by purine-nucleoside phosphorylase: D782_1245; purine-nucleoside phosphorylase: D782_3881; purine/pyrimidine-nucleoside phosphorylase: D782_3469.
* Oxalureate => Oxamate + Carbamoyl phosphate. Carbamoyl phosphate + Oxamate <=> Orthophosphate + Oxalureate (R02937, EC 2.1.3.5). Catalysed by oxamate carbamoyltransferase subunit AllF: D782_0788; oxamate carbamoyltransferase subunit AllG: D782_0789; oxamate carbamoyltransferase subunit AllH: D782_0790.
* Carbamoyl phosphate => HCO3- + Ammonia. ATP + Ammonia + HCO3- <=> ADP + Carbamoyl phosphate + H2O (R00150, EC 2.7.2.2). Catalysed by carbamate kinase: D782_0786.
* P1,P4-Bis(5'-adenosyl)tetraphosphate => ADP. P1,P4-Bis(5'-adenosyl)tetraphosphate + H2O <=> 2 ADP (R00125, EC 3.6.1.41). Catalysed by bis(5'-nucleosyl)-tetraphosphatase (symmetrical): D782_3819.
* ATP => AMP. ATP + H2O <=> AMP + Diphosphate (R00087, EC 3.6.1.9). Catalysed by nucleoside triphosphate diphosphatase: D782_0933.
* ATP => 3',5'-Cyclic AMP. ATP <=> 3',5'-Cyclic AMP + Diphosphate (R00089, EC 4.6.1.1). Catalysed by adenylate cyclase, class 1: D782_4345.
* 3',5'-Cyclic AMP => AMP. 3',5'-Cyclic AMP + H2O <=> AMP (R00191, EC 3.1.4.53). Catalysed by 3',5'-cyclic-AMP phosphodiesterase: D782_0652.
* ATP => dATP. ATP + Formate <=> dATP + CO2 + H2O (R11634, EC 1.1.98.6). Catalysed by ribonucleoside-triphosphate reductase (formate): D782_4012.
* GMP => IMP. IMP + Ammonia + NADP+ <=> GMP + NADPH + H+ (R01134, EC 1.7.1.7). Catalysed by GMP reductase: D782_3767.
* GMP <=> Guanosine. ATP + Guanosine <=> ADP + GMP (R01228, EC 2.7.1.73). Catalysed by inosine kinase: D782_3346.
* Guanine => GMP. GMP + Diphosphate <=> Guanine + 5-Phospho-alpha-D-ribose 1-diphosphate (R01229, EC 2.4.2.22, 2.4.2.8). Catalysed by hypoxanthine phosphoribosyltransferase: D782_3739; xanthine phosphoribosyltransferase: D782_3608.
* dGTP => dGMP. dGTP + H2O <=> dGMP + Diphosphate (R01855, EC 3.6.1.-). Catalysed by XTP/dITP diphosphohydrolase: D782_0747.
* dGMP <=> Deoxyguanosine. dGMP + H2O <=> Deoxyguanosine + Orthophosphate (R01968, EC 3.1.3.5, 3.1.3.89). Catalysed by 5'-nucleotidase: D782_3175; 5'/3'-nucleotidase: 5'-nucleotidase; 5'-deoxynucleotidase: D782_1380; 5'-nucleotidase / UDP-sugar diphosphatase: D782_3343.
* dGMP <=> dGDP. ATP + dGMP <=> ADP + dGDP (R02090, EC 2.7.4.8). Catalysed by guanylate kinase: D782_0077.
* N6-Succino-2-amino-2'-deoxyadenylate => dZMP. N6-Succino-2-amino-2'-deoxyadenylate <=> dZMP + Fumarate (R12851, EC 4.3.2.2). Catalysed by adenylosuccinate lyase: D782_2622.
* dZMP => dZDP. dZMP + ATP <=> dZDP + ADP (R12852, EC 2.7.4.8). Catalysed by guanylate kinase: D782_0077.
* dZDP => dZTP. dZDP + ATP <=> dZTP + ADP (R12853, EC 2.7.4.6). Catalysed by nucleoside-diphosphate kinase: D782_1154.
* Deoxyguanosine <=> Guanine. Deoxyguanosine + Orthophosphate <=> Guanine + 2-Deoxy-D-ribose 1-phosphate (R01969, EC 2.4.2.1). Catalysed by purine-nucleoside phosphorylase: D782_1245; purine-nucleoside phosphorylase: D782_3881.
* dGTP => Deoxyguanosine. dGTP + H2O <=> Deoxyguanosine + Triphosphate (R01856, EC 3.1.5.1). Catalysed by dGTPase: D782_3710.
* GTP => GMP. GTP + H2O <=> GMP + Diphosphate (R00426, EC 3.6.1.9). Catalysed by nucleoside triphosphate diphosphatase: D782_0933.
* GTP => Guanosine 3'-diphosphate 5'-triphosphate. ATP + GTP <=> AMP + Guanosine 3'-diphosphate 5'-triphosphate (R00429, EC 2.7.6.5). Catalysed by GTP pyrophosphokinase: D782_0932; GTP diphosphokinase / guanosine-3',5'-bis(diphosphate) 3'-diphosphatase: D782_0075.
* Guanosine 3'-diphosphate 5'-triphosphate <=> Guanosine 3',5'-bis(diphosphate). Guanosine 3'-diphosphate 5'-triphosphate + H2O <=> Guanosine 3',5'-bis(diphosphate) + Orthophosphate (R03409, EC 3.6.1.11, 3.6.1.40). Catalysed by exopolyphosphatase / guanosine-5'-triphosphate,3'-diphosphate pyrophosphatase: D782_1170, D782_4373.
* Guanosine 3',5'-bis(diphosphate) <=> GDP. Guanosine 3',5'-bis(diphosphate) + H2O <=> GDP + Diphosphate (R00336, EC 3.1.7.2). Catalysed by GTP diphosphokinase / guanosine-3',5'-bis(diphosphate) 3'-diphosphatase: D782_0075.
* GTP => 3',5'-Cyclic GMP. GTP <=> 3',5'-Cyclic GMP + Diphosphate (R00434, EC 4.6.1.1). Catalysed by adenylate cyclase, class 1: D782_4345.
* GTP => dGTP. GTP + Formate <=> dGTP + CO2 + H2O (R11633, EC 1.1.98.6). Catalysed by ribonucleoside-triphosphate reductase (formate): D782_4012.
* ITP => IDP. ITP + H2O <=> IDP + Orthophosphate (R00719, EC 3.6.1.73). Catalysed by inosine/xanthosine triphosphatase: D782_3871.
* IDP <=> ITP. ATP + IDP <=> ADP + ITP (R00722, EC 2.7.4.6). Catalysed by nucleoside-diphosphate kinase: D782_1154.
* ITP => IMP. ITP + H2O <=> IMP + Diphosphate (R00720, EC 3.6.1.66). Catalysed by XTP/dITP diphosphohydrolase: D782_0747; nucleoside triphosphate diphosphatase: D782_0933.
* ADP-ribose => D-Ribose 5-phosphate. ADP-ribose + H2O <=> AMP + D-Ribose 5-phosphate (R01054, EC 3.6.1.13, 3.6.1.-). Catalysed by ADP-ribose diphosphatase: D782_0650; ADP compounds hydrolase: D782_0320.
* alpha-D-Ribose 1-phosphate <=> D-Ribose 5-phosphate (R01057, EC 5.4.2.2, 5.4.2.7). Catalysed by phosphoglucomutase: D782_3158; phosphopentomutase: D782_3882.
* XTP => Xanthosine 5'-phosphate. XTP + H2O <=> Xanthosine 5'-phosphate + Diphosphate (R02720, EC 3.6.1.66). Catalysed by XTP/dITP diphosphohydrolase: D782_0747.
* dIDP <=> dITP. ATP + dIDP <=> ADP + dITP (R03530, EC 2.7.4.6). Catalysed by nucleoside-diphosphate kinase: D782_1154.
* dITP => 2'-Deoxyinosine 5'-phosphate. dITP + H2O <=> 2'-Deoxyinosine 5'-phosphate + Diphosphate (R03531, EC 3.6.1.66). Catalysed by XTP/dITP diphosphohydrolase: D782_0747.
* 2',3'-Cyclic AMP => 3'-AMP. 2',3'-Cyclic AMP + H2O <=> 3'-AMP (R03537, EC 3.1.4.16). Catalysed by 2',3'-cyclic-nucleotide 2'-phosphodiesterase / 3'-nucleotidase: D782_4053.
* 3'-AMP => Adenosine. 3'-AMP + H2O <=> Adenosine + Orthophosphate (R01562, EC 3.1.3.6). Catalysed by 2',3'-cyclic-nucleotide 2'-phosphodiesterase / 3'-nucleotidase: D782_4053; 5'/3'-nucleotidase: 5'-nucleotidase.
* 2',3'-Cyclic GMP => Guanosine 3'-phosphate. 2',3'-Cyclic GMP + H2O <=> Guanosine 3'-phosphate (R05135, EC 3.1.4.16). Catalysed by 2',3'-cyclic-nucleotide 2'-phosphodiesterase / 3'-nucleotidase: D782_4053.
* Guanosine 3'-phosphate => Guanosine. Guanosine 3'-phosphate + H2O <=> Guanosine + Orthophosphate (R02148, EC 3.1.3.6). Catalysed by 2',3'-cyclic-nucleotide 2'-phosphodiesterase / 3'-nucleotidase: D782_4053; 5'/3'-nucleotidase: 5'-nucleotidase.
* Sulfate => Adenylyl sulfate. ATP + Sulfate <=> Diphosphate + Adenylyl sulfate (R00529, EC 2.7.7.4). Catalysed by sulfate adenylyltransferase subunit 1: D782_0945; sulfate adenylyltransferase subunit 2: D782_0944.
* Adenylyl sulfate => 3'-Phosphoadenylyl sulfate. ATP + Adenylyl sulfate <=> ADP + 3'-Phosphoadenylyl sulfate (R00509, EC 2.7.1.25). Catalysed by adenylylsulfate kinase: D782_0946.

Modules complete in this genome
* De novo purine biosynthesis, PRPP + glutamine => IMP (M00048)
* Adenine ribonucleotide biosynthesis, IMP => ADP,ATP (M00049)
* Guanine ribonucleotide biosynthesis, IMP => GDP,GTP (M00050)
* Deoxyribonucleotide biosynthesis, ADP/GDP/CDP/UDP => dATP/dGTP/dCTP/dUTP (M00053)
* PRPP biosynthesis, ribose-5P => PRPP (M00005)
* Adenine ribonucleotide degradation, AMP => Urate (M00958)
